Exchange and demand reactions in an organism or community that the file does not name
Subsystem of Model Exported from COBRA Toolbox (pwendering/COMMIT), a genome-scale metabolic model of an organism or community that the file does not name. It holds 93 reactions.

Boundary reactions, cytosol, leaves the system: Biomass.
Boundary reactions, extracellular space, both ways: H2O; PPi; D-Glucose; Mn2+; Zinc; Cu2+; Calcium; Sulfur; Chloride; Co2+; Potassium; Magnesium; Fe2+; Sulfate.
Boundary reactions, extracellular space, leaves the system: MNXM10881; Cellobiose; L-Proline; MNXM132; CO2; Melibiose; MNXM1499; D-Alanine; L alanylglycine; Methanol; Uracil; Ammonium; Thiamin; Maltose; Sucrose; Adenine; MNXM172; MNXM1896; MNXM195; Fe3+; MNXM1984; H+; 3,4-Dihydroxybenzoate; Glycolate; Pyruvate; D-Ribose; MNXM244; Undecaprenyl phosphate; MNXM254; Succinate; Acetate; MNXM280; 1,4-alpha-D-glucan; Glycine; MNXM301; MNXM303; L-Alanine; MNXM3329; MNXM356; Formate; Butyrate; D-Sorbitol; Malonate; MNXM493; O2; MNXM5010; MNXM541; MNXM555; Maltotetraose; MNXM56; Bicarbonate; Maltohexaose; MNXM6359; MNXM6396; Glycerol 3-phosphate; MNXM742; Acetaldehyde; Cytosine; MNXM770; MNXM790; MNXM803; MNXM813; Trehalose; L-Glutamate; Hydrogen sulfide; Glycerol; Ornithine; Fumarate; MNXM962; Phosphate; Fe2+; Putrescine; D-Mannose; TRHL; (R)-Pantothenate; L-Glutamine; Sulfate; L-Arginine.